Pyruvate metabolism in Treponema pallidum subsp. pallidum
Subsystem of 161.90 (emmamglass/PATHGENN), a genome-scale metabolic model of Treponema pallidum subsp. pallidum. It holds 4 reactions and 5 genes.
The model file names no subsystems; reactions are grouped by the subsystem or pathway that their identifiers have in BiGG, VMH, KEGG or MetaCyc, so a group may be only a fragment of its pathway.
Identifiers like tphg:FUT81_05590 are KEGG genes, often of other species, which seem to stand in for this genome's matching genes.

reaction | equation | compartment | EC | gene rule | PMID
Glyoxalase Ii | (R)-S-Lactoylglutathione + H2O <=> GSH + D-Lactate + H+ | cytosol | 3.1.2.6 | tphg:FUT81_05590 | -
D-Lactate Dehydrogenase | NAD + D-Lactate <=> NADH + Pyruvate + H+ | cytosol | 1.1.1.28 | tpa:TP_0037 | -
Ppdk | ATP + Phosphate + Pyruvate => PPi + AMP + Phosphoenolpyruvate + 2 H+ | cytosol | 2.7.9.1 | tpp:TPASS_0746 | -
Oxaloacetate Carboxy-Lyase (Pyruvate-Forming) | Oxaloacetate + H+ => CO2 + Pyruvate | cytosol | 1.1.1.38, 1.1.1.40, 4.1.1.112 | tpa:TP_0056 or tpa:TP_0055 | -

Genes: tphg:FUT81_05590, tpp:TPASS_0746, tpa:TP_0037, tpa:TP_0056, tpa:TP_0055